Cardiolipin Biosynthesis CL(18:2(9Z,12Z)/18:2(9Z,12Z)/22:5(7Z,10Z,13Z,16Z,19Z)/20:3(11Z,14Z,17Z)) (SMP0217763)

Organism: Homo sapiens
Category: Metabolite Pathway / Metabolic

Description
Cardiolipin (CL) is an important component of the inner mitochondrial membrane where it constitutes about 20% of the total lipid composition. It is essential for the optimal function of numerous enzymes that are involved in mitochondrial energy metabolism (Wikipedia). Cardiolipin biosynthesis occurs mainly in the mitochondria, but there also exists an alternative synthesis route for CDP-diacylglycerol that takes place in the endoplasmic reticulum. This second route may supplement this pathway. All membrane-localized enzymes are coloured dark green in the image. First, dihydroxyacetone phosphate (or glycerone phosphate) from glycolysis is used by the cytosolic enzyme glycerol-3-phosphate dehydrogenase [NAD(+)] to synthesize sn-glycerol 3-phosphate. Second, the mitochondrial outer membrane enzyme glycerol-3-phosphate acyltransferase esterifies an acyl-group to the sn-1 position of sn-glycerol 3-phosphate to form 1-acyl-sn-glycerol 3-phosphate (lysophosphatidic acid or LPA). Third, the enzyme 1-acyl-sn-glycerol-3-phosphate acyltransferase converts LPA into phosphatidic acid (PA or 1,2-diacyl-sn-glycerol 3-phosphate) by esterifying an acyl-group to the sn-2 position of the glycerol backbone. PA is then transferred to the inner mitochondrial membrane to continue cardiolipin synthesis. Fourth, magnesium-dependent phosphatidate cytidylyltransferase catalyzes the conversion of PA into CDP-diacylglycerol. Fifth, CDP-diacylglycerol--glycerol-3-phosphate 3-phosphatidyltransferase synthesizes phosphatidylglycerophosphate (PGP). Sixth, phosphatidylglycerophosphatase and protein-tyrosine phosphatase dephosphorylates PGP to form phosphatidylglycerol (PG). Last, cardiolipin synthase catalyzes the synthesis of cardiolipin by transferring a phosphatidyl group from a second CDP-diacylglycerol to PG. It requires a divalent metal cation cofactor.

References
PMID 16678169, PMID 21173190, PMID 22409430, PMID 18238778, PMID 16460752, PMID 24549054, PMID 7772607, PMID 14702039, PMID 17974005